Citrate cycle (TCA cycle) in Thermus scotoductus (strain ATCC 700910 / SA-01)
Subsystem of Path2Models BMID000000140551, a genome-scale metabolic model of Thermus scotoductus (strain ATCC 700910 / SA-01). It holds 26 reactions and 41 genes.
The model assigns no subsystems; reactions are grouped by the KEGG pathway of their KEGG reaction, so a group may be only a fragment of its pathway. Arrows are two-way because the pipeline did not curate directions.

- H(+) + oxalatosuccinate(3-) <=> CO(2) + 2-oxoglutarate in the intracellular. oxalosuccinate carboxy-lyase (2-oxoglutarate-forming) (EC 1.1.1.41, 1.1.1.42, 4.1.1.-), encoded by TSC_c18520 or MetaCyc_GCD4_1849_MONOMER or MetaCyc_GCD4_2062_MONOMER.
- 2 H(+) + CO(2) + 2 reduced ferredoxin + succinyl-CoA(5-) <=> CoA + 2 oxidized ferredoxin + 2-oxoglutarate in the intracellular. 2-oxoglutarate:ferredoxin oxidoreductase (decarboxylating) (EC 1.2.7.3), encoded by TSC_c00740 or TSC_c00750 or TSC_c02350 or TSC_c02680 or TSC_c02690 or TSC_c02700.
- 2 H(+) + 2-oxoglutarate + Thiamine diphosphate <=> CO(2) + 3-Carboxy-1-hydroxypropyl-ThPP in the intracellular. R00621 (EC 1.2.4.2), encoded by TSC_c02680 or TSC_c00740 or TSC_c00750 or TSC_c02350 or TSC_c02690 or TSC_c02700.
- [Dihydrolipoyllysine-residue succinyltransferase] S-succinyldihydrolipoyllysine + Thiamine diphosphate <=> 3-Carboxy-1-hydroxypropyl-ThPP + Enzyme N6-(lipoyl)lysine in the intracellular. R03316 (EC 1.2.4.2), encoded by TSC_c02680 or TSC_c00740 or TSC_c00750 or TSC_c02350 or TSC_c02690 or TSC_c02700.
- H(+) + [Dihydrolipoyllysine-residue acetyltransferase] S-acetyldihydrolipoyllysine + Thiamine diphosphate <=> 2-Hydroxyethyl-ThPP + Enzyme N6-(lipoyl)lysine in the intracellular. R03270 (EC 1.2.4.1), encoded by TSC_c01200 or TSC_c13480 or TSC_c13490 or TSC_c01210 or TSC_c02350 or TSC_c02360 or TSC_c02700.
- H(+) + H(+) + pyruvate + Thiamine diphosphate <=> CO(2) + 2-Hydroxyethyl-ThPP in the intracellular. pyruvate:thiamin diphosphate acetaldehydetransferase (decarboxylating) (EC 1.2.4.1, 2.2.1.6, 4.1.1.1), encoded by TSC_c01200 or TSC_c13480 or TSC_c13490 or TSC_c08390 or TSC_c08400 or TSC_c01210 or TSC_c02350 or TSC_c02360 or TSC_c02700 or MetaCyc_GCD4_120_MONOMER or MetaCyc_GCD4_1345_MONOMER or MetaCyc_GCD4_1346_MONOMER.
- CO(2) + ADP + phosphoenolpyruvate <=> ATP + oxaloacetate in the intracellular. ATP:oxaloacetate carboxy-lyase (transphosphorylating;phosphoenolpyruvate-forming) (EC 4.1.1.49), encoded by TSC_c00900 or TSC_c13950 or MetaCyc_GCD4_90_MONOMER.
- H2O + acetyl-CoA(4-) + oxaloacetate <=> H(+) + CoA + citrate in the intracellular. acetyl-CoA:oxaloacetate C-acetyltransferase (thioester-hydrolysing) (EC 2.3.3.1, 2.3.3.3, 4.1.3.7), encoded by TSC_c06340 or MetaCyc_GCD4_633_MONOMER.
- H2O + cis-aconitate(3-) <=> citrate in the intracellular. citrate hydro-lyase (cis-aconitate-forming) (EC 4.2.1.3, 4.2.1.4), encoded by TSC_c08810 or MetaCyc_GCD4_880_MONOMER.
- CoA + citrate + ATP <=> acetyl-CoA(4-) + oxaloacetate + ADP + phosphate in the intracellular. acetyl-CoA:oxaloacetate C-acetyltransferase [(pro-S)-carboxymethyl-forming, ADP-phosphorylating] (EC 2.3.3.8, 4.1.3.6), encoded by TSC_c06340.
- dihydrolipoylprotein + acetyl-CoA(4-) <=> CoA + [Dihydrolipoyllysine-residue acetyltransferase] S-acetyldihydrolipoyllysine in the intracellular. acetyl-CoA:enzyme N6-(dihydrolipoyl)lysine S-acetyltransferase (EC 2.3.1.12), encoded by TSC_c01210 or TSC_c02360 or TSC_c01200 or TSC_c02350 or TSC_c02700 or TSC_c13480 or TSC_c13490.
- H(+) + CO(2) + reduced ferredoxin + acetyl-CoA(4-) <=> CoA + oxidized ferredoxin + pyruvate in the intracellular. pyruvate:ferredoxin 2-oxidoreductase (CoA-acetylating) (EC 1.2.7.-, 1.2.7.1), encoded by TSC_c01200 or TSC_c01210 or TSC_c02350 or TSC_c02360 or TSC_c02700 or TSC_c13480 or TSC_c13490 or TSC_c13110 or MetaCyc_GCD4_1308_MONOMER.
- pyruvate + ATP + bicarbonate <=> H(+) + oxaloacetate + ADP + phosphate in the intracellular. Pyruvate:carbon-dioxide ligase (ADP-forming) (EC 6.4.1.1), encoded by MetaCyc_GCD4_978_MONOMER.
- H(+) + NADH(2-) + oxaloacetate <=> NAD(+) + (S)-malate in the intracellular. (S)-malate:NAD+ oxidoreductase (EC 1.1.1.299, 1.1.1.37, 1.1.1.38), encoded by TSC_c07070 or MetaCyc_GCD4_706_MONOMER.
- H2O + fumarate(2-) <=> (S)-malate in the intracellular. (S)-malate hydro-lyase (fumarate-forming) (EC 4.2.1.2), encoded by TSC_c08360 or MetaCyc_GCD4_835_MONOMER.
- H(+) + NADH(2-) + Enzyme N6-(lipoyl)lysine <=> dihydrolipoylprotein + NAD(+) in the intracellular. enzyme N6-(dihydrolipoyl)lysine:NAD+ oxidoreductase (EC 1.8.1.4), encoded by TSC_c02350 or TSC_c02700 or TSC_c00740 or TSC_c00750 or TSC_c02680 or TSC_c02690 or TSC_c02390 or TSC_c02400 or TSC_c01200 or TSC_c01210 or TSC_c02360 or TSC_c13480 or TSC_c13490.
- dihydrolipoylprotein + succinyl-CoA(5-) <=> CoA + [Dihydrolipoyllysine-residue succinyltransferase] S-succinyldihydrolipoyllysine in the intracellular. succinyl-CoA:enzyme N6-(dihydrolipoyl)lysine S-succinyltransferase (EC 2.3.1.61), encoded by TSC_c02690 or TSC_c00740 or TSC_c00750 or TSC_c02350 or TSC_c02680 or TSC_c02700.
- NAD(+) + isocitrate(3-) <=> NADH(2-) + CO(2) + 2-oxoglutarate in the intracellular. Isocitrate:NAD+ oxidoreductase (decarboxylating) (EC 1.1.1.286, 1.1.1.41), encoded by TSC_c18520.
- H(+) + oxaloacetate + GTP <=> CO(2) + GDP(2-) + phosphoenolpyruvate in the intracellular. GTP:oxaloacetate carboxy-lyase (adding GTP;phosphoenolpyruvate-forming) (EC 4.1.1.32), encoded by TSC_c00900 or TSC_c13950.
- H(+) + CO(2) + phosphoenolpyruvate + IDP <=> ITP(3-) + oxaloacetate in the intracellular. ITP:oxaloacetate carboxy-lyase (adding ITP; phosphoenolpyruvate-forming) (EC 4.1.1.32, 4.1.1.49), encoded by TSC_c00900 or TSC_c13950.
- H(+) + phosphate + IDP + succinyl-CoA(5-) <=> CoA + succinate(2-) + ITP(3-) in the intracellular. Succinate:CoA ligase (IDP-forming) (EC 6.2.1.4), encoded by TSC_c08050 or TSC_c08060.
- ADP + phosphate + succinyl-CoA(5-) <=> CoA + succinate(2-) + ATP in the intracellular. Succinate:CoA ligase (ADP-forming) (EC 6.2.1.4, 6.2.1.5), encoded by TSC_c08050 or TSC_c08060.
- H(+) + CoA + succinate(2-) + GTP <=> GDP(2-) + phosphate + succinyl-CoA(5-) in the intracellular. Succinate:CoA ligase (GDP-forming) (EC 6.2.1.4), encoded by TSC_c08050 or TSC_c08060.
- succinate(2-) + Ubiquinone <=> Ubiquinol + fumarate(2-) in the intracellular. Succinate:ubiquinone oxidoreductase (EC 1.3.5.1), encoded by TSC_c18960 or TSC_c18970 or TSC_c18980 or TSC_c18990.
- H(+) + oxalatosuccinate(3-) + NADPH <=> NADP(+) + isocitrate(3-) in the intracellular. Isocitrate:NADP+ oxidoreductase (EC 1.1.1.42), encoded by TSC_c18520.
- H2O + cis-aconitate(3-) <=> isocitrate(3-) in the intracellular. isocitrate hydro-lyase (cis-aconitate-forming) (EC 4.2.1.3), encoded by TSC_c08810.

Genes: TSC_c01200, TSC_c13480, TSC_c13490, TSC_c08390, TSC_c08400, TSC_c01210, TSC_c02350, TSC_c02360, TSC_c02700, MetaCyc_GCD4_120_MONOMER, MetaCyc_GCD4_1345_MONOMER, MetaCyc_GCD4_1346_MONOMER, TSC_c00740, TSC_c00750, TSC_c02680, TSC_c02690, TSC_c02390, TSC_c02400, TSC_c00900, TSC_c13950, MetaCyc_GCD4_90_MONOMER, TSC_c08050, TSC_c08060, TSC_c18520, MetaCyc_GCD4_1849_MONOMER, MetaCyc_GCD4_2062_MONOMER, TSC_c08360, MetaCyc_GCD4_835_MONOMER, TSC_c08810, MetaCyc_GCD4_880_MONOMER, TSC_c06340, MetaCyc_GCD4_633_MONOMER, TSC_c07070, MetaCyc_GCD4_706_MONOMER, TSC_c13110, MetaCyc_GCD4_1308_MONOMER, TSC_c18960, TSC_c18970, TSC_c18980, TSC_c18990, MetaCyc_GCD4_978_MONOMER